Exchange/demand reaction in Enterococcus faecalis SF1592
Subsystem of AGORA2 Enterococcus faecalis SF1592, a genome-scale metabolic model of Enterococcus faecalis SF1592, version 2.01. It holds 180 reactions and 123 genes.

1. Demand for ATP, Cytosolic
   ATP + H2O -> ADP + H+ + phosphate  (cytosol)

2. DNA replication
   -> DNA replication  (cytosol)
   Genes: UCY_RS07980 and UCY_RS12345 and UCY_RS04315 and (UCY_RS12500 or UCY_RS19785) and UCY_RS12035 and (UCY_RS04350 or UCY_RS06045 or UCY_RS20340) and (UCY_RS10700 or UCY_RS10705 or UCY_RS08715) and UCY_RS15785 and UCY_RS11975 and UCY_RS17360 and UCY_RS07975 and UCY_RS04335 and UCY_RS17450 and UCY_RS11980 and unknown gene and UCY_RS19145 and UCY_RS12340 and UCY_RS04340 and UCY_RS11895 and UCY_RS09505 and UCY_RS04320 and unknown gene and UCY_RS19010

3. Protein biosynthesis
   -> Protein biosynthesis  (cytosol)
   Genes: UCY_RS15910 and (UCY_RS09525 or UCY_RS07325 or UCY_RS07120) and UCY_RS10185 and UCY_RS05150 and UCY_RS05415 and UCY_RS14045 and UCY_RS05165 and UCY_RS09140 and (UCY_RS16715 or UCY_RS15000) and UCY_RS08870 and UCY_RS11200 and UCY_RS18890 and UCY_RS17545 and UCY_RS08000 and UCY_RS04520 and UCY_RS05155 and UCY_RS19135 and UCY_RS04355 and UCY_RS19660 and UCY_RS05200 and (UCY_RS19490 or UCY_RS17215 or UCY_RS17535 or UCY_RS07335) and UCY_RS05170 and UCY_RS07995 and UCY_RS08945 and UCY_RS07990 and UCY_RS09915 and UCY_RS15440 and UCY_RS05175 and UCY_RS17145 and UCY_RS04345 and UCY_RS05190 and UCY_RS05085 and UCY_RS05240 and UCY_RS09910 and UCY_RS05390 and UCY_RS04365 and UCY_RS15600 and UCY_RS17980 and UCY_RS05140 and UCY_RS15770 and UCY_RS05180 and UCY_RS09130 and UCY_RS08350 and unknown gene and UCY_RS05145 and UCY_RS14050 and UCY_RS15565 and UCY_RS05115 and UCY_RS09300 and UCY_RS15595 and UCY_RS05210 and UCY_RS05120 and UCY_RS17150 and UCY_RS05205 and UCY_RS05090 and UCY_RS12720 and UCY_RS18865 and UCY_RS15640 and (UCY_RS04100 or UCY_RS04765) and (UCY_RS07320 or UCY_RS05185 or UCY_RS19485) and UCY_RS05195 and UCY_RS05235 and UCY_RS05215 and UCY_RS13710 and UCY_RS05130 and UCY_RS05135 and UCY_RS04510 and (UCY_RS07540 or UCY_RS12970) and UCY_RS05125 and UCY_RS05160 and UCY_RS19100 and UCY_RS05255 and UCY_RS04310 and UCY_RS19655 and UCY_RS05245 and UCY_RS17155 and UCY_RS08875

4. RNA transcription
   -> RNA transcription  (cytosol)
   Genes: UCY_RS19015 and UCY_RS10290 and UCY_RS19690 and UCY_RS19685 and UCY_RS05250 and UCY_RS12070 and UCY_RS11900 and UCY_RS13715 and UCY_RS04305 and UCY_RS10295 and unknown genes and UCY_RS10650

Boundary reactions, cytosol, leaves the system: 2-(Hydroxymethyl)phenol; 4-Hydroxy-benzyl alcohol; 5-deoxyribose; 5-Methylthio-D-ribose; glycolaldehyde; Hydroquinone; Sodium; teichuronic acid (GlcA + GalNac, 45 repeating unit).

Boundary reactions, cytosol, both ways: 4,5-dihydroxy-2,3-pentanedione; Produced biomass; Peptidoglycan polymer (n-1 subunits).

Boundary reactions, extracellular space, both ways: 1,5-Diaminopentane; 2-Oxobutanoate; L-dopa; 4-Aminobenzoate; 4-Amino-5-hydroxymethyl-2-methylpyrimidine; 5-Fluorouracil; 5-Methyltetrahydrofolate; 7-Aminoclonazepam; Acetate; Acetaldehyde; N-acetyl-D-glucosamine; (R)-Acetoin; Adenine; Adenosine; Adenosylcobalamin; L-alanine; L-alanyl-L-aspartate; L-alanyl-L-glutamine; L-alanyl-L-glutamate; L-alanylglycine; L-alanyl-L-histidine; L-alanyl-L-leucine; L-alanyl-L-threonine; Allantoin; 7-Amino Nitrozepam; L-arabinose; Arbutin; L-arginine; Arsenobetaine; L-asparagine; L-aspartate; Biotin; calcium(2+); Cob(I)alamin; Cob(II)alamin; Cadmium; cellobiose; L-cysteinylglycine; Chloramphenicol; Choline; Choline sulfate; Citrate; Chloride; Carbon dioxide; Co2+; L-Carnitine; cytosine; crotonobetaine; Cu2+; L-cysteine; Clonazepam; Gemcitabine; 2,2-Difluorodeoxyuridine; Dopamine; 2-deoxy-D-ribose; Ethanolamine; Ethanol; 5-Fluorocytosine; Fe2+; Fe3+; Ferrichrome; Folate; Formate; D-Fructose; D-Galactose; galactitol; D-Glucosamine; gamma-butyrobetaine; D-glucose; D-gluconate; L-glutamine; L-glutamate; Glycine; Glycyl-L-asparagine; Glycyl-L-aspartate; glycine betaine; Glycerol; Gly-Cys; Glycyl-L-glutamine; Glycyl-L-glutamate; Glycylleucine; Glycyl-L-methionine; Glycylphenylalanine; Glycylproline; Glycyl-L-tyrosine; Guanine; proton; Water; Hydrogen sulfide; Hg2+; L-histidine; Hypoxanthine; L-isoleucine; potassium; Kestose (2 fru, 1 glc inulin-type fructo-oligosaccharide); Kestopentaose (4 fru, 1 glc inulin-type fructo-oligosaccharide); Kestotetraose (3 fru, 1 glc inulin-type fructo-oligosaccharide); L-lactate; Lactulose; Lactose; L-leucine; L-lysine; L-malate; Maltose; Maltohexaose; maltotriose; D-Mannose; D-Methionine; L-methionine; L-methionyl-L-alanine; L-methionine-R-sulfoxide; L-Methionine Sulfoxide; magnesium; Mn2+; D-Mannitol; Menaquinone 7; Menaquinone 8; Sodium; Nicotinate; Nitrosochloramphenicol; Ammonium; NMN; Nitrite; Nitrate; Nitrazepam, Benzalin, Neozepam; O2; Ornithine; Lead; L-phenylalanine; Protoheme; hydrogenphosphate; (R)-Pantothenate; Diphosphate; L-proline; Putrescine; Pyridoxamine; Pyridoxal; Pyridoxine; Pyruvate; Ubiquinone-8; R406; R788 (Fostamatinib); D-ribose; Riboflavin; Salicin; D-glucitol; L-serine; sulfate; Spermidine; Succinate.

Boundary reactions, extracellular space, both ways: Sucrose; 5,6,7,8-Tetrahydrofolate; Thiamin; L-threonine; trimethylamine; Trimethylamine N-oxide; Trehalose; L-tryptophan; Tyramine; L-tyrosine; uracil; Urea; L-valine; Xanthine; Zinc.

Genes: UCY_RS07980, UCY_RS12345, UCY_RS04315, UCY_RS12500, UCY_RS19785, UCY_RS12035, UCY_RS04350, UCY_RS06045, UCY_RS20340, UCY_RS10700, UCY_RS10705, UCY_RS08715, UCY_RS15785, UCY_RS11975, UCY_RS17360, UCY_RS07975, UCY_RS04335, UCY_RS17450, UCY_RS11980, UCY_RS19145, UCY_RS12340, UCY_RS04340, UCY_RS11895, UCY_RS09505, UCY_RS04320, UCY_RS19010, UCY_RS15910, UCY_RS09525, UCY_RS07325, UCY_RS07120, UCY_RS10185, UCY_RS05150, UCY_RS05415, UCY_RS14045, UCY_RS05165, UCY_RS09140, UCY_RS16715, UCY_RS15000, UCY_RS08870, UCY_RS11200, UCY_RS18890, UCY_RS17545, UCY_RS08000, UCY_RS04520, UCY_RS05155, UCY_RS19135, UCY_RS04355, UCY_RS19660, UCY_RS05200, UCY_RS19490, UCY_RS17215, UCY_RS17535, UCY_RS07335, UCY_RS05170, UCY_RS07995, UCY_RS08945, UCY_RS07990, UCY_RS09915, UCY_RS15440, UCY_RS05175, UCY_RS17145, UCY_RS04345, UCY_RS05190, UCY_RS05085, UCY_RS05240, UCY_RS09910, UCY_RS05390, UCY_RS04365, UCY_RS15600, UCY_RS17980, UCY_RS05140, UCY_RS15770, UCY_RS05180, UCY_RS09130, UCY_RS08350, UCY_RS05145, UCY_RS14050, UCY_RS15565, UCY_RS05115, UCY_RS09300, UCY_RS15595, UCY_RS05210, UCY_RS05120, UCY_RS17150, UCY_RS05205, UCY_RS05090, UCY_RS12720, UCY_RS18865, UCY_RS15640, UCY_RS04100, UCY_RS04765, UCY_RS07320, UCY_RS05185, UCY_RS19485, UCY_RS05195, UCY_RS05235, UCY_RS05215, UCY_RS13710, UCY_RS05130, UCY_RS05135, UCY_RS04510, UCY_RS07540, UCY_RS12970, UCY_RS05125, UCY_RS05160, UCY_RS19100, UCY_RS05255, UCY_RS04310, UCY_RS19655, UCY_RS05245, UCY_RS17155, UCY_RS08875, UCY_RS19015, UCY_RS10290, UCY_RS19690, UCY_RS19685, UCY_RS05250, UCY_RS12070, UCY_RS11900, UCY_RS13715, UCY_RS04305, UCY_RS10295, UCY_RS10650